PlantCoreMetabolism v1.3.0 (cropsinsilico/ODE_FBA_Photosynthesis2021): oxidativeethanoldegradationIII
Organism: an organism or community that the file does not name
5 reactions and 20 genes.

1. RXN66-3:NIL (RXN66_3_m), EC 1.2.1.3
   H2O + Acetaldehyde + NAD → NADH + 2 H+ + Acetate  (mitochondrion)
   Genes: Glyma.17G091000 or Glyma.02G034000 or Glyma.01G031500 or Glyma.08G288000 or Glyma.13G170600 or Glyma.04G181100 or Glyma.19G010800

2. ACETATE--COA-LIGASE-RXN:acetate--CoA ligase (ACETATE_COA_LIGASE_RXN_p), EC 6.2.1.1
   0.9 ATP + 0.1 aATP + Acetate + CO-A → 0.55 H+ + 0.55 PPi + 0.45 bPPI + ACETYL-COA + AMP  (plastid)
   Genes: Glyma.07G242200 or Glyma.16G044600 or Glyma.05G155800

3. ACETATE--COA-LIGASE-RXN:acetate--CoA ligase (ACETATE_COA_LIGASE_RXN_x), EC 6.2.1.1
   0.35 aATP + 0.65 ATP + Acetate + CO-A → 0.65 PPi + ACETYL-COA + 0.35 aPPI + AMP  (peroxisome)
   Genes: Glyma.08G113600 or Glyma.07G242100 or Glyma.15G207200 or Glyma.07G242200 or Glyma.04G144600 or Glyma.05G157600 or Glyma.08G115400 or Glyma.05G155800 or Glyma.17G031800 or Glyma.06G208400 or Glyma.15G135700 or Glyma.09G029900

4. RXN66-1:NIL (RXN66_1_c), EC 1.11.1.6
   HYDROGEN-PEROXIDE + Ethanol → Acetaldehyde + 2 H2O  (cytoplasm)

5. RXN66-3:NIL (RXN66_3_c), EC 1.2.1.3
   Acetaldehyde + NAD + H2O → Acetate + NADH + 2 H+  (cytoplasm)

Genes: Glyma.17G091000, Glyma.02G034000, Glyma.01G031500, Glyma.08G288000, Glyma.13G170600, Glyma.04G181100, Glyma.19G010800, Glyma.07G242200, Glyma.16G044600, Glyma.05G155800, Glyma.08G113600, Glyma.07G242100, Glyma.15G207200, Glyma.04G144600, Glyma.05G157600, Glyma.08G115400, Glyma.17G031800, Glyma.06G208400, Glyma.15G135700, Glyma.09G029900